Biosynthesis of 12-, 14- and 16-membered macrolides in Nocardia nova
Subsystem of 37330.24 (emmamglass/ProbioticsAndWomensHealth), a genome-scale metabolic model of Nocardia nova. It holds 9 reactions and 4 genes.
The model file names no subsystems; reactions are grouped by the subsystem or pathway that their identifiers have in BiGG, VMH, KEGG or MetaCyc, so a group may be only a fragment of its pathway.
Gene identifiers with a prefix, such as sma:SAVERM_941, appear to be sequence matches in KEGG and can belong to other species.

1. rxn04323 (rxn04323_c), EC 1.14.13.185
   YC-17 + NADPH + O2 + H+ → Neomethymycin + H2O + NADP  (cytosol)
   Genes: ag:AAC68886

2. rxn04324 (rxn04324_c)
   NADPH + O2 + H+ + YC-17 → Methymycin + H2O + NADP  (cytosol)
   Genes: ag:AAC68886

3. rxn04325 (rxn04325_c)
   Narbomycin + NADPH + O2 + H+ → Pikromycin + H2O + NADP  (cytosol)
   Genes: ag:AAC68886

4. R06449 (rxn15616_c)
   5-O-beta-D-Mycaminosyltylactone + 3 NADPH + 3 O2 + 3 H+ → 5-O-beta-D-Mycaminosyltylonolide + 4 H2O + 3 NADP  (cytosol)
   Genes: ag:AAA21341

5. rxn04312 (rxn04312_c), EC 2.4.1.317
   dTDP-6-deoxy-D-allose + 5-O-beta-D-Mycaminosyltylonolide ⇌ Demethyllactenocin + dTDP  (cytosol)
   Genes: ag:CAA06512

6. rxn04326 (rxn04326_c), EC 1.14.-.-
   6,8a-Seco-6,8a-deoxy-5-oxoavermectin ''2a'' aglycone + NADPH + O2 ⇌ 5-Oxoavermectin ''2a'' aglycone + H2O + NADP + H+  (cytosol)
   Genes: sma:SAVERM_941

7. rxn04328 (rxn04328_c), EC 1.14.-.-
   6,8a-Seco-6,8a-deoxy-5-oxoavermectin ''1a'' aglycone + NADPH + O2 ⇌ 5-Oxoavermectin ''1a'' aglycone + H2O + NADP + H+  (cytosol)
   Genes: sma:SAVERM_941

8. rxn04329 (rxn04329_c), EC 1.14.-.-
   6,8a-Seco-6,8a-deoxy-5-oxoavermectin ''2b'' aglycone + NADPH + O2 ⇌ 5-Oxoavermectin ''2b'' aglycone + H2O + NADP + H+  (cytosol)
   Genes: sma:SAVERM_941

9. rxn04331 (rxn04331_c), EC 1.14.-.-
   6,8a-Seco-6,8a-deoxy-5-oxoavermectin ''1b'' aglycone + NADPH + O2 ⇌ 5-Oxoavermectin ''1b'' aglycone + H2O + NADP + H+  (cytosol)
   Genes: sma:SAVERM_941